Transport, extracellular in Mus musculus (part 10 of 37)
Subsystem of Pre-synaptic neuron GSMM (SchroederLabWSU/ecMMU1868-TPS), a genome-scale metabolic model of Mus musculus. It holds 6163 reactions and 291 genes.

- 2-Hydroxybutyrate [extracellular] + 0.691672 prot_P53986 [cytoplasm] + Pyruvate [cytoplasm] => 2-Hydroxybutyrate [cytoplasm] + Pyruvate [extracellular]. Major Facilitator(MFS) TCDB:2.A.1.13.1 (reversible), encoded by Slc16a1.
- 2-Hydroxybutyrate [cytoplasm] + Acetate [extracellular] + 1.04803 prot_P53986 [cytoplasm] => 2-Hydroxybutyrate [extracellular] + Acetate [cytoplasm]. Major Facilitator(MFS) TCDB:2.A.1.13.1, encoded by Slc16a1.
- 2-Hydroxybutyrate [extracellular] + Formate [cytoplasm] + 1.55007 prot_P53986 [cytoplasm] => 2-Hydroxybutyrate [cytoplasm] + Formate [extracellular]. Major Facilitator(MFS) TCDB:2.A.1.13.1 (reversible), encoded by Slc16a1.
- 2-Hydroxybutyrate [cytoplasm] + Formate [extracellular] + 1.55007 prot_P53986 [cytoplasm] => 2-Hydroxybutyrate [extracellular] + Formate [cytoplasm]. Major Facilitator(MFS) TCDB:2.A.1.13.1, encoded by Slc16a1.
- 2-Hydroxybutyrate [extracellular] + Propionate [cytoplasm] + 1.55007 prot_P53986 [cytoplasm] => 2-Hydroxybutyrate [cytoplasm] + Propionate [extracellular]. Major Facilitator(MFS) TCDB:2.A.1.13.1 (reversible), encoded by Slc16a1.
- 2-Hydroxybutyrate [cytoplasm] + Propionate [extracellular] + 1.55007 prot_P53986 [cytoplasm] => 2-Hydroxybutyrate [extracellular] + Propionate [cytoplasm]. Major Facilitator(MFS) TCDB:2.A.1.13.1, encoded by Slc16a1.
- 2-Hydroxybutyrate [extracellular] + (S)-Lactate [cytoplasm] + 1.55007 prot_P53986 [cytoplasm] => 2-Hydroxybutyrate [cytoplasm] + (S)-Lactate [extracellular]. Major Facilitator(MFS) TCDB:2.A.1.13.1 (reversible), encoded by Slc16a1.
- 2-Hydroxybutyrate [cytoplasm] + (S)-Lactate [extracellular] + 1.55007 prot_P53986 [cytoplasm] => 2-Hydroxybutyrate [extracellular] + (S)-Lactate [cytoplasm]. Major Facilitator(MFS) TCDB:2.A.1.13.1, encoded by Slc16a1.
- 2-Hydroxybutyrate [extracellular] + Butyrate [cytoplasm] + 1.55007 prot_P53986 [cytoplasm] => 2-Hydroxybutyrate [cytoplasm] + Butyrate [extracellular]. Major Facilitator(MFS) TCDB:2.A.1.13.1 (reversible), encoded by Slc16a1.
- 2-Hydroxybutyrate [cytoplasm] + Butyrate [extracellular] + 1.55007 prot_P53986 [cytoplasm] => 2-Hydroxybutyrate [extracellular] + Butyrate [cytoplasm]. Major Facilitator(MFS) TCDB:2.A.1.13.1, encoded by Slc16a1.
- 2-Hydroxybutyrate [extracellular] + 1.55007 prot_P53986 [cytoplasm] + All-Trans-Retinoate [cytoplasm] => 2-Hydroxybutyrate [cytoplasm] + All-Trans-Retinoate [extracellular]. Major Facilitator(MFS) TCDB:2.A.1.13.1 (reversible), encoded by Slc16a1.
- 2-Hydroxybutyrate [cytoplasm] + 1.55007 prot_P53986 [cytoplasm] + All-Trans-Retinoate [extracellular] => 2-Hydroxybutyrate [extracellular] + All-Trans-Retinoate [cytoplasm]. Major Facilitator(MFS) TCDB:2.A.1.13.1, encoded by Slc16a1.
- 2-Hydroxybutyrate [extracellular] + 2-Oxoglutarate [cytoplasm] + 0.920259 prot_P53986 [cytoplasm] => 2-Hydroxybutyrate [cytoplasm] + 2-Oxoglutarate [extracellular]. Major Facilitator(MFS) TCDB:2.A.1.13.1 (reversible), encoded by Slc16a1.
- 2-Hydroxybutyrate [cytoplasm] + 2-Oxoglutarate [extracellular] + 0.920259 prot_P53986 [cytoplasm] => 2-Hydroxybutyrate [extracellular] + 2-Oxoglutarate [cytoplasm]. Major Facilitator(MFS) TCDB:2.A.1.13.1, encoded by Slc16a1.
- 2-Hydroxybutyrate [extracellular] + (R)-3-Hydroxybutyrate [cytoplasm] + 1.55007 prot_P53986 [cytoplasm] => 2-Hydroxybutyrate [cytoplasm] + (R)-3-Hydroxybutyrate [extracellular]. Major Facilitator(MFS) TCDB:2.A.1.13.1 (reversible), encoded by Slc16a1.
- 2-Hydroxybutyrate [cytoplasm] + (R)-3-Hydroxybutyrate [extracellular] + 1.55007 prot_P53986 [cytoplasm] => 2-Hydroxybutyrate [extracellular] + (R)-3-Hydroxybutyrate [cytoplasm]. Major Facilitator(MFS) TCDB:2.A.1.13.1, encoded by Slc16a1.
- (R)-3-Hydroxybutyrate [cytoplasm] + Proton [cytoplasm] => (R)-3-Hydroxybutyrate [extracellular] + Proton [extracellular]. (R)-3-Hydroxybutanoate transport via H+ symport (reversible), no gene assigned.
- (R)-3-Hydroxybutyrate [extracellular] + Proton [extracellular] => (R)-3-Hydroxybutyrate [cytoplasm] + Proton [cytoplasm]. (R)-3-Hydroxybutanoate transport via H+ symport, no gene assigned.
- (R)-3-Hydroxybutyrate [cytoplasm] + 0.691672 prot_P53986 [cytoplasm] + Pyruvate [extracellular] => (R)-3-Hydroxybutyrate [extracellular] + Pyruvate [cytoplasm]. Major Facilitator(MFS) TCDB:2.A.1.13.1, encoded by Slc16a1.
- (R)-3-Hydroxybutyrate [extracellular] + 0.691672 prot_P53986 [cytoplasm] + Pyruvate [cytoplasm] => (R)-3-Hydroxybutyrate [cytoplasm] + Pyruvate [extracellular]. Major Facilitator(MFS) TCDB:2.A.1.13.1 (reversible), encoded by Slc16a1.
- 2-Oxoglutarate [extracellular] + (R)-3-Hydroxybutyrate [cytoplasm] + 0.920259 prot_P53986 [cytoplasm] => 2-Oxoglutarate [cytoplasm] + (R)-3-Hydroxybutyrate [extracellular]. Major Facilitator(MFS) TCDB:2.A.1.13.1, encoded by Slc16a1.
- 2-Oxoglutarate [cytoplasm] + Formate [extracellular] + 0.920259 prot_P53986 [cytoplasm] => 2-Oxoglutarate [extracellular] + Formate [cytoplasm]. Major Facilitator(MFS) TCDB:2.A.1.13.1 (reversible), encoded by Slc16a1.
- Acetate [cytoplasm] + 2-Oxoglutarate [extracellular] + 0.920259 prot_P53986 [cytoplasm] => Acetate [extracellular] + 2-Oxoglutarate [cytoplasm]. Major Facilitator(MFS) TCDB:2.A.1.13.1, encoded by Slc16a1.
- Acetate [extracellular] + Acetoacetate [cytoplasm] + 1.04803 prot_P53986 [cytoplasm] => Acetate [cytoplasm] + Acetoacetate [extracellular]. Major Facilitator(MFS) TCDB:2.A.1.13.1, encoded by Slc16a1.
- Acetate [cytoplasm] + 0.691672 prot_P53986 [cytoplasm] + Pyruvate [extracellular] => Acetate [extracellular] + Pyruvate [cytoplasm]. Major Facilitator(MFS) TCDB:2.A.1.13.1, encoded by Slc16a1.
- Acetate [extracellular] + 0.691672 prot_P53986 [cytoplasm] + Pyruvate [cytoplasm] => Acetate [cytoplasm] + Pyruvate [extracellular]. Major Facilitator(MFS) TCDB:2.A.1.13.1 (reversible), encoded by Slc16a1.
- Acetate [cytoplasm] + Formate [extracellular] + 1.04803 prot_P53986 [cytoplasm] => Acetate [extracellular] + Formate [cytoplasm]. Major Facilitator(MFS) TCDB:2.A.1.13.1 (reversible), encoded by Slc16a1.
- Acetate [extracellular] + Formate [cytoplasm] + 1.04803 prot_P53986 [cytoplasm] => Acetate [cytoplasm] + Formate [extracellular]. Major Facilitator(MFS) TCDB:2.A.1.13.1, encoded by Slc16a1.
- Acetate [cytoplasm] + Propionate [extracellular] + 1.04803 prot_P53986 [cytoplasm] => Acetate [extracellular] + Propionate [cytoplasm]. Major Facilitator(MFS) TCDB:2.A.1.13.1 (reversible), encoded by Slc16a1.
- Acetate [extracellular] + Propionate [cytoplasm] + 1.04803 prot_P53986 [cytoplasm] => Acetate [cytoplasm] + Propionate [extracellular]. Major Facilitator(MFS) TCDB:2.A.1.13.1, encoded by Slc16a1.
- Acetate [cytoplasm] + (S)-Lactate [extracellular] + 1.04803 prot_P53986 [cytoplasm] => Acetate [extracellular] + (S)-Lactate [cytoplasm]. Major Facilitator(MFS) TCDB:2.A.1.13.1 (reversible), encoded by Slc16a1.
- Acetate [extracellular] + (S)-Lactate [cytoplasm] + 1.04803 prot_P53986 [cytoplasm] => Acetate [cytoplasm] + (S)-Lactate [extracellular]. Major Facilitator(MFS) TCDB:2.A.1.13.1, encoded by Slc16a1.
- Acetate [cytoplasm] + Butyrate [extracellular] + 1.04803 prot_P53986 [cytoplasm] => Acetate [extracellular] + Butyrate [cytoplasm]. Major Facilitator(MFS) TCDB:2.A.1.13.1 (reversible), encoded by Slc16a1.
- Acetate [extracellular] + Butyrate [cytoplasm] + 1.04803 prot_P53986 [cytoplasm] => Acetate [cytoplasm] + Butyrate [extracellular]. Major Facilitator(MFS) TCDB:2.A.1.13.1, encoded by Slc16a1.
- Acetate [cytoplasm] + 1.04803 prot_P53986 [cytoplasm] + All-Trans-Retinoate [extracellular] => Acetate [extracellular] + All-Trans-Retinoate [cytoplasm]. Major Facilitator(MFS) TCDB:2.A.1.13.1 (reversible), encoded by Slc16a1.
- Acetate [extracellular] + 1.04803 prot_P53986 [cytoplasm] + All-Trans-Retinoate [cytoplasm] => Acetate [cytoplasm] + All-Trans-Retinoate [extracellular]. Major Facilitator(MFS) TCDB:2.A.1.13.1, encoded by Slc16a1.
- Acetate [cytoplasm] + (R)-3-Hydroxybutyrate [extracellular] + 1.04803 prot_P53986 [cytoplasm] => Acetate [extracellular] + (R)-3-Hydroxybutyrate [cytoplasm]. Major Facilitator(MFS) TCDB:2.A.1.13.1 (reversible), encoded by Slc16a1.
- Acetate [extracellular] + (R)-3-Hydroxybutyrate [cytoplasm] + 1.04803 prot_P53986 [cytoplasm] => Acetate [cytoplasm] + (R)-3-Hydroxybutyrate [extracellular]. Major Facilitator(MFS) TCDB:2.A.1.13.1, encoded by Slc16a1.
- 2-Oxoglutarate [cytoplasm] + (R)-3-Hydroxybutyrate [extracellular] + 0.920259 prot_P53986 [cytoplasm] => 2-Oxoglutarate [extracellular] + (R)-3-Hydroxybutyrate [cytoplasm]. Major Facilitator(MFS) TCDB:2.A.1.13.1 (reversible), encoded by Slc16a1.
- 2-Oxoglutarate [extracellular] + Formate [cytoplasm] + 0.920259 prot_P53986 [cytoplasm] => 2-Oxoglutarate [cytoplasm] + Formate [extracellular]. Major Facilitator(MFS) TCDB:2.A.1.13.1, encoded by Slc16a1.
- 2-Oxoglutarate [cytoplasm] + Propionate [extracellular] + 0.920259 prot_P53986 [cytoplasm] => 2-Oxoglutarate [extracellular] + Propionate [cytoplasm]. Major Facilitator(MFS) TCDB:2.A.1.13.1 (reversible), encoded by Slc16a1.
- 2-Oxoglutarate [extracellular] + Propionate [cytoplasm] + 0.920259 prot_P53986 [cytoplasm] => 2-Oxoglutarate [cytoplasm] + Propionate [extracellular]. Major Facilitator(MFS) TCDB:2.A.1.13.1, encoded by Slc16a1.
- Acetoacetate [extracellular] + 2-Oxoglutarate [cytoplasm] + 0.920259 prot_P53986 [cytoplasm] => Acetoacetate [cytoplasm] + 2-Oxoglutarate [extracellular]. Major Facilitator(MFS) TCDB:2.A.1.13.1 (reversible), encoded by Slc16a1.
- Acetoacetate [cytoplasm] + Proton [cytoplasm] + 1.16513 prot_P53986 [cytoplasm] => Acetoacetate [extracellular] + Proton [extracellular]. Acetoacetate transport via proton symport (reversible), encoded by Slc16a1.
- Acetoacetate [extracellular] + Proton [extracellular] + 1.16513 prot_P53986 [cytoplasm] => Acetoacetate [cytoplasm] + Proton [cytoplasm]. Acetoacetate transport via proton symport, encoded by Slc16a1.
- Acetoacetate [cytoplasm] + Proton [cytoplasm] + 18.8788 prot_O70451 [cytoplasm] => Acetoacetate [extracellular] + Proton [extracellular]. Acetoacetate transport via proton symport (reversible), encoded by Slc16a7.
- Acetoacetate [extracellular] + Proton [extracellular] + 18.8788 prot_O70451 [cytoplasm] => Acetoacetate [cytoplasm] + Proton [cytoplasm]. Acetoacetate transport via proton symport, encoded by Slc16a7.
- Acetoacetate [cytoplasm] + 0.691672 prot_P53986 [cytoplasm] + Pyruvate [extracellular] => Acetoacetate [extracellular] + Pyruvate [cytoplasm]. Major Facilitator(MFS) TCDB:2.A.1.13.1, encoded by Slc16a1.
- Acetoacetate [extracellular] + 0.691672 prot_P53986 [cytoplasm] + Pyruvate [cytoplasm] => Acetoacetate [cytoplasm] + Pyruvate [extracellular]. Major Facilitator(MFS) TCDB:2.A.1.13.1 (reversible), encoded by Slc16a1.
- Acetoacetate [cytoplasm] + Formate [extracellular] + 1.16513 prot_P53986 [cytoplasm] => Acetoacetate [extracellular] + Formate [cytoplasm]. Major Facilitator(MFS) TCDB:2.A.1.13.1, encoded by Slc16a1.
- Acetoacetate [extracellular] + Formate [cytoplasm] + 1.16513 prot_P53986 [cytoplasm] => Acetoacetate [cytoplasm] + Formate [extracellular]. Major Facilitator(MFS) TCDB:2.A.1.13.1 (reversible), encoded by Slc16a1.
- Acetoacetate [cytoplasm] + Propionate [extracellular] + 1.16513 prot_P53986 [cytoplasm] => Acetoacetate [extracellular] + Propionate [cytoplasm]. Major Facilitator(MFS) TCDB:2.A.1.13.1, encoded by Slc16a1.
- Acetoacetate [extracellular] + Propionate [cytoplasm] + 1.16513 prot_P53986 [cytoplasm] => Acetoacetate [cytoplasm] + Propionate [extracellular]. Major Facilitator(MFS) TCDB:2.A.1.13.1 (reversible), encoded by Slc16a1.
- Acetoacetate [cytoplasm] + (S)-Lactate [extracellular] + 1.16513 prot_P53986 [cytoplasm] => Acetoacetate [extracellular] + (S)-Lactate [cytoplasm]. Major Facilitator(MFS) TCDB:2.A.1.13.1, encoded by Slc16a1.
- Acetoacetate [extracellular] + (S)-Lactate [cytoplasm] + 1.16513 prot_P53986 [cytoplasm] => Acetoacetate [cytoplasm] + (S)-Lactate [extracellular]. Major Facilitator(MFS) TCDB:2.A.1.13.1 (reversible), encoded by Slc16a1.
- Acetoacetate [cytoplasm] + 1.16513 prot_P53986 [cytoplasm] + All-Trans-Retinoate [extracellular] => Acetoacetate [extracellular] + All-Trans-Retinoate [cytoplasm]. Major Facilitator(MFS) TCDB:2.A.1.13.1, encoded by Slc16a1.
- Acetoacetate [extracellular] + 1.16513 prot_P53986 [cytoplasm] + All-Trans-Retinoate [cytoplasm] => Acetoacetate [cytoplasm] + All-Trans-Retinoate [extracellular]. Major Facilitator(MFS) TCDB:2.A.1.13.1 (reversible), encoded by Slc16a1.
- Acetoacetate [cytoplasm] + 2-Oxoglutarate [extracellular] + 0.920259 prot_P53986 [cytoplasm] => Acetoacetate [extracellular] + 2-Oxoglutarate [cytoplasm]. Major Facilitator(MFS) TCDB:2.A.1.13.1, encoded by Slc16a1.
- Acetoacetate [extracellular] + Butyrate [cytoplasm] + 1.16513 prot_P53986 [cytoplasm] => Acetoacetate [cytoplasm] + Butyrate [extracellular]. Major Facilitator(MFS) TCDB:2.A.1.13.1, encoded by Slc16a1.
- Acetoacetate [cytoplasm] + Butyrate [extracellular] + 1.16513 prot_P53986 [cytoplasm] => Acetoacetate [extracellular] + Butyrate [cytoplasm]. Major Facilitator(MFS) TCDB:2.A.1.13.1 (reversible), encoded by Slc16a1.
- Acetoacetate [extracellular] + (R)-3-Hydroxybutyrate [cytoplasm] + 1.16513 prot_P53986 [cytoplasm] => Acetoacetate [cytoplasm] + (R)-3-Hydroxybutyrate [extracellular]. Major Facilitator(MFS) TCDB:2.A.1.13.1, encoded by Slc16a1.
- Acetoacetate [cytoplasm] + (R)-3-Hydroxybutyrate [extracellular] + 1.16513 prot_P53986 [cytoplasm] => Acetoacetate [extracellular] + (R)-3-Hydroxybutyrate [cytoplasm]. Major Facilitator(MFS) TCDB:2.A.1.13.1 (reversible), encoded by Slc16a1.
- (R)-3-Hydroxybutyrate [cytoplasm] + Formate [extracellular] + 3.01039 prot_P53986 [cytoplasm] => (R)-3-Hydroxybutyrate [extracellular] + Formate [cytoplasm]. Major Facilitator(MFS) TCDB:2.A.1.13.1, encoded by Slc16a1.
- (R)-3-Hydroxybutyrate [extracellular] + Formate [cytoplasm] + 3.01039 prot_P53986 [cytoplasm] => (R)-3-Hydroxybutyrate [cytoplasm] + Formate [extracellular]. Major Facilitator(MFS) TCDB:2.A.1.13.1 (reversible), encoded by Slc16a1.
- (R)-3-Hydroxybutyrate [cytoplasm] + Propionate [extracellular] + 3.01039 prot_P53986 [cytoplasm] => (R)-3-Hydroxybutyrate [extracellular] + Propionate [cytoplasm]. Major Facilitator(MFS) TCDB:2.A.1.13.1, encoded by Slc16a1.
- (R)-3-Hydroxybutyrate [extracellular] + Propionate [cytoplasm] + 3.01039 prot_P53986 [cytoplasm] => (R)-3-Hydroxybutyrate [cytoplasm] + Propionate [extracellular]. Major Facilitator(MFS) TCDB:2.A.1.13.1 (reversible), encoded by Slc16a1.
- (R)-3-Hydroxybutyrate [cytoplasm] + (S)-Lactate [extracellular] + 3.01039 prot_P53986 [cytoplasm] => (R)-3-Hydroxybutyrate [extracellular] + (S)-Lactate [cytoplasm]. Major Facilitator(MFS) TCDB:2.A.1.13.1, encoded by Slc16a1.
- (R)-3-Hydroxybutyrate [extracellular] + (S)-Lactate [cytoplasm] + 3.01039 prot_P53986 [cytoplasm] => (R)-3-Hydroxybutyrate [cytoplasm] + (S)-Lactate [extracellular]. Major Facilitator(MFS) TCDB:2.A.1.13.1 (reversible), encoded by Slc16a1.
- (R)-3-Hydroxybutyrate [cytoplasm] + Butyrate [extracellular] + 3.01039 prot_P53986 [cytoplasm] => (R)-3-Hydroxybutyrate [extracellular] + Butyrate [cytoplasm]. Major Facilitator(MFS) TCDB:2.A.1.13.1, encoded by Slc16a1.
- (R)-3-Hydroxybutyrate [extracellular] + Butyrate [cytoplasm] + 3.01039 prot_P53986 [cytoplasm] => (R)-3-Hydroxybutyrate [cytoplasm] + Butyrate [extracellular]. Major Facilitator(MFS) TCDB:2.A.1.13.1 (reversible), encoded by Slc16a1.
- (R)-3-Hydroxybutyrate [cytoplasm] + 3.01039 prot_P53986 [cytoplasm] + All-Trans-Retinoate [extracellular] => (R)-3-Hydroxybutyrate [extracellular] + All-Trans-Retinoate [cytoplasm]. Major Facilitator(MFS) TCDB:2.A.1.13.1, encoded by Slc16a1.
- (R)-3-Hydroxybutyrate [extracellular] + 3.01039 prot_P53986 [cytoplasm] + All-Trans-Retinoate [cytoplasm] => (R)-3-Hydroxybutyrate [cytoplasm] + All-Trans-Retinoate [extracellular]. Major Facilitator(MFS) TCDB:2.A.1.13.1 (reversible), encoded by Slc16a1.
- All-Trans-Retinoate [extracellular] => All-Trans-Retinoate [cytoplasm]. Retinoic acid transport (reversible), no gene assigned.
- All-Trans-Retinoate [cytoplasm] => All-Trans-Retinoate [extracellular]. Retinoic acid transport, no gene assigned.
- 0.691672 prot_P53986 [cytoplasm] + Pyruvate [cytoplasm] + All-Trans-Retinoate [extracellular] => Pyruvate [extracellular] + All-Trans-Retinoate [cytoplasm]. Major Facilitator(MFS) TCDB:2.A.1.13.1 (reversible), encoded by Slc16a1.
- Sodium [extracellular] + 0.605724 prot_Q8BYF6 [cytoplasm] + Pyruvate [extracellular] => Sodium [cytoplasm] + Pyruvate [cytoplasm]. Pyruvate Transport by Smct1, encoded by Slc5a8.
- Sodium [cytoplasm] + 0.605724 prot_Q8BYF6 [cytoplasm] + Pyruvate [cytoplasm] => Sodium [extracellular] + Pyruvate [extracellular]. Pyruvate Transport by Smct1 (reversible), encoded by Slc5a8.
- Proton [extracellular] + 5.52912 prot_Q3TMA0 [cytoplasm] + Pyruvate [extracellular] => Proton [cytoplasm] + Pyruvate [cytoplasm]. Pyruvate transport in via proton symport, encoded by Slc16a3.
- Proton [cytoplasm] + 5.52912 prot_Q3TMA0 [cytoplasm] + Pyruvate [cytoplasm] => Proton [extracellular] + Pyruvate [extracellular]. Pyruvate transport in via proton symport (reversible), encoded by Slc16a3.
- Proton [extracellular] + 14.7256 prot_O70451 [cytoplasm] + Pyruvate [extracellular] => Proton [cytoplasm] + Pyruvate [cytoplasm]. Pyruvate transport in via proton symport, encoded by Slc16a7.
- Proton [cytoplasm] + 14.7256 prot_O70451 [cytoplasm] + Pyruvate [cytoplasm] => Proton [extracellular] + Pyruvate [extracellular]. Pyruvate transport in via proton symport (reversible), encoded by Slc16a7.
- Proton [extracellular] + 0.691672 prot_P53986 [cytoplasm] + Pyruvate [extracellular] => Proton [cytoplasm] + Pyruvate [cytoplasm]. Pyruvate transport in via proton symport, encoded by Slc16a1.
- Proton [cytoplasm] + 0.691672 prot_P53986 [cytoplasm] + Pyruvate [cytoplasm] => Proton [extracellular] + Pyruvate [extracellular]. Pyruvate transport in via proton symport (reversible), encoded by Slc16a1.
- Formate [cytoplasm] + 0.691672 prot_P53986 [cytoplasm] + Pyruvate [extracellular] => Formate [extracellular] + Pyruvate [cytoplasm]. Major Facilitator (Mfs) Tcdb:2.A.1.13.1, encoded by Slc16a1.
- Formate [extracellular] + 0.691672 prot_P53986 [cytoplasm] + Pyruvate [cytoplasm] => Formate [cytoplasm] + Pyruvate [extracellular]. Major Facilitator (Mfs) Tcdb:2.A.1.13.1 (reversible), encoded by Slc16a1.
- Formate [cytoplasm] + Propionate [extracellular] + 5.05013 prot_P53986 [cytoplasm] => Formate [extracellular] + Propionate [cytoplasm]. Major Facilitator(MFS) TCDB:2.A.1.13.1 (reversible), encoded by Slc16a1.
- Formate [extracellular] + Propionate [cytoplasm] + 5.05013 prot_P53986 [cytoplasm] => Formate [cytoplasm] + Propionate [extracellular]. Major Facilitator(MFS) TCDB:2.A.1.13.1, encoded by Slc16a1.
- Formate [cytoplasm] + (S)-Lactate [extracellular] + 7.70084 prot_P53986 [cytoplasm] => Formate [extracellular] + (S)-Lactate [cytoplasm]. Major Facilitator(MFS) TCDB:2.A.1.13.1 (reversible), encoded by Slc16a1.
- Formate [extracellular] + (S)-Lactate [cytoplasm] + 7.70084 prot_P53986 [cytoplasm] => Formate [cytoplasm] + (S)-Lactate [extracellular]. Major Facilitator(MFS) TCDB:2.A.1.13.1, encoded by Slc16a1.
- Butyrate [extracellular] + Formate [cytoplasm] + 3.05559 prot_P53986 [cytoplasm] => Butyrate [cytoplasm] + Formate [extracellular]. Major Facilitator(MFS) TCDB:2.A.1.13.1 (reversible), encoded by Slc16a1.
- Butyrate [cytoplasm] + Sodium [cytoplasm] + 2.21966 prot_Q8BYF6 [cytoplasm] => Butyrate [extracellular] + Sodium [extracellular]. Butyrate Transport by Smct1 (reversible), encoded by Slc5a8.
- Butyrate [extracellular] + Sodium [extracellular] + 2.21966 prot_Q8BYF6 [cytoplasm] => Butyrate [cytoplasm] + Sodium [cytoplasm]. Butyrate Transport by Smct1, encoded by Slc5a8.
- Butyrate [cytoplasm] + Proton [cytoplasm] + 3.05559 prot_P53986 [cytoplasm] => Butyrate [extracellular] + Proton [extracellular]. Butyrate transport via proton symport, reversible (reversible), encoded by Slc16a1.
- Butyrate [extracellular] + Proton [extracellular] + 3.05559 prot_P53986 [cytoplasm] => Butyrate [cytoplasm] + Proton [cytoplasm]. Butyrate transport via proton symport, reversible, encoded by Slc16a1.
- Butyrate [cytoplasm] + 1.81196 prot_E9Q9W4 [cytoplasm] => Butyrate [extracellular]. Butyrate transport (diffusion) (reversible), encoded by Slc27a6.
- Butyrate [extracellular] + 1.81196 prot_E9Q9W4 [cytoplasm] => Butyrate [cytoplasm]. Butyrate transport (diffusion), encoded by Slc27a6.
- Butyrate [cytoplasm] + 2.30451 prot_Q91VE0 [cytoplasm] => Butyrate [extracellular]. Butyrate transport (diffusion) (reversible), encoded by Slc27a4.
- Butyrate [extracellular] + 2.30451 prot_Q91VE0 [cytoplasm] => Butyrate [cytoplasm]. Butyrate transport (diffusion), encoded by Slc27a4.
- Butyrate [cytoplasm] + 7.86838 prot_P51162 [cytoplasm] => Butyrate [extracellular]. Butyrate transport (diffusion) (reversible), encoded by Fabp6.
- Butyrate [extracellular] + 7.86838 prot_P51162 [cytoplasm] => Butyrate [cytoplasm]. Butyrate transport (diffusion), encoded by Fabp6.
- Butyrate [cytoplasm] + 0.472691 prot_Q542H7 [cytoplasm] => Butyrate [extracellular]. Butyrate transport (diffusion) (reversible), encoded by Fabp4.
- Butyrate [extracellular] + 0.472691 prot_Q542H7 [cytoplasm] => Butyrate [cytoplasm]. Butyrate transport (diffusion), encoded by Fabp4.
- Butyrate [cytoplasm] + 0.38129 prot_Q9DAK4 [cytoplasm] => Butyrate [extracellular]. Butyrate transport (diffusion) (reversible), encoded by Fabp12.
- Butyrate [extracellular] + 0.38129 prot_Q9DAK4 [cytoplasm] => Butyrate [cytoplasm]. Butyrate transport (diffusion), encoded by Fabp12.
- Butyrate [cytoplasm] + 0.0687669 prot_A0A0A6YXB9 [cytoplasm] => Butyrate [extracellular]. Butyrate transport (diffusion) (reversible), encoded by Fabp9.
- Butyrate [extracellular] + 0.0687669 prot_A0A0A6YXB9 [cytoplasm] => Butyrate [cytoplasm]. Butyrate transport (diffusion), encoded by Fabp9.
- Butyrate [cytoplasm] + 10.5198 prot_Q5EBJ0 [cytoplasm] => Butyrate [extracellular]. Butyrate transport (diffusion) (reversible), encoded by Fabp3.
- Butyrate [extracellular] + 10.5198 prot_Q5EBJ0 [cytoplasm] => Butyrate [cytoplasm]. Butyrate transport (diffusion), encoded by Fabp3.
- Butyrate [cytoplasm] + 27.43 prot_Q3TN26 [cytoplasm] => Butyrate [extracellular]. Butyrate transport (diffusion) (reversible), encoded by Slc27a1.
- Butyrate [extracellular] + 27.43 prot_Q3TN26 [cytoplasm] => Butyrate [cytoplasm]. Butyrate transport (diffusion), encoded by Slc27a1.
- Butyrate [cytoplasm] + 1.34486 prot_A0A0G2JFB7 [cytoplasm] => Butyrate [extracellular]. Butyrate transport (diffusion) (reversible), encoded by Cd36.
- Butyrate [extracellular] + 1.34486 prot_A0A0G2JFB7 [cytoplasm] => Butyrate [cytoplasm]. Butyrate transport (diffusion), encoded by Cd36.
- Butyrate [cytoplasm] + 10.6595 prot_O88561 [cytoplasm] => Butyrate [extracellular]. Butyrate transport (diffusion) (reversible), encoded by Slc27a3.
- Butyrate [extracellular] + 10.6595 prot_O88561 [cytoplasm] => Butyrate [cytoplasm]. Butyrate transport (diffusion), encoded by Slc27a3.
- Butyrate [cytoplasm] + 0.01342 prot_P55050 [cytoplasm] => Butyrate [extracellular]. Butyrate transport (diffusion) (reversible), encoded by Fabp2.
- Butyrate [extracellular] + 0.01342 prot_P55050 [cytoplasm] => Butyrate [cytoplasm]. Butyrate transport (diffusion), encoded by Fabp2.
- Butyrate [cytoplasm] + 0.427942 prot_P12710 [cytoplasm] => Butyrate [extracellular]. Butyrate transport (diffusion) (reversible), encoded by Fabp1.
- Butyrate [extracellular] + 0.427942 prot_P12710 [cytoplasm] => Butyrate [cytoplasm]. Butyrate transport (diffusion), encoded by Fabp1.
- Butyrate [cytoplasm] + 9.11744 prot_E9Q0H6 [cytoplasm] => Butyrate [extracellular]. Butyrate transport (diffusion) (reversible), encoded by Fabp7.
- Butyrate [extracellular] + 9.11744 prot_E9Q0H6 [cytoplasm] => Butyrate [cytoplasm]. Butyrate transport (diffusion), encoded by Fabp7.
- Butyrate [cytoplasm] + 9.09211 prot_Q3TLH6 [cytoplasm] => Butyrate [extracellular]. Butyrate transport (diffusion) (reversible), encoded by Fabp5.
- Butyrate [extracellular] + 9.09211 prot_Q3TLH6 [cytoplasm] => Butyrate [cytoplasm]. Butyrate transport (diffusion), encoded by Fabp5.
- Butyrate [cytoplasm] + 0.691672 prot_P53986 [cytoplasm] + Pyruvate [extracellular] => Butyrate [extracellular] + Pyruvate [cytoplasm]. Major Facilitator(MFS) TCDB:2.A.1.13.1, encoded by Slc16a1.
- Butyrate [extracellular] + 0.691672 prot_P53986 [cytoplasm] + Pyruvate [cytoplasm] => Butyrate [cytoplasm] + Pyruvate [extracellular]. Major Facilitator(MFS) TCDB:2.A.1.13.1 (reversible), encoded by Slc16a1.
- 2-Oxoglutarate [extracellular] + Butyrate [cytoplasm] + 0.920259 prot_P53986 [cytoplasm] => 2-Oxoglutarate [cytoplasm] + Butyrate [extracellular]. Major Facilitator(MFS) TCDB:2.A.1.13.1, encoded by Slc16a1.
- 2-Oxoglutarate [cytoplasm] + (S)-Lactate [extracellular] + 0.920259 prot_P53986 [cytoplasm] => 2-Oxoglutarate [extracellular] + (S)-Lactate [cytoplasm]. Major Facilitator(MFS) TCDB:2.A.1.13.1 (reversible), encoded by Slc16a1.
- 2-Oxoglutarate [extracellular] + (S)-Lactate [cytoplasm] + 0.920259 prot_P53986 [cytoplasm] => 2-Oxoglutarate [cytoplasm] + (S)-Lactate [extracellular]. Major Facilitator(MFS) TCDB:2.A.1.13.1, encoded by Slc16a1.
- 2-Oxoglutarate [cytoplasm] + Butyrate [extracellular] + 0.920259 prot_P53986 [cytoplasm] => 2-Oxoglutarate [extracellular] + Butyrate [cytoplasm]. Major Facilitator(MFS) TCDB:2.A.1.13.1 (reversible), encoded by Slc16a1.
- 2-Oxoglutarate [extracellular] + 0.920259 prot_P53986 [cytoplasm] + All-Trans-Retinoate [cytoplasm] => 2-Oxoglutarate [cytoplasm] + All-Trans-Retinoate [extracellular]. Major Facilitator(MFS) TCDB:2.A.1.13.1, encoded by Slc16a1.
- 2-Oxoglutarate [cytoplasm] + 0.920259 prot_P53986 [cytoplasm] + All-Trans-Retinoate [extracellular] => 2-Oxoglutarate [extracellular] + All-Trans-Retinoate [cytoplasm]. Major Facilitator(MFS) TCDB:2.A.1.13.1 (reversible), encoded by Slc16a1.
- 0.691672 prot_P53986 [cytoplasm] + Pyruvate [extracellular] + All-Trans-Retinoate [cytoplasm] => Pyruvate [cytoplasm] + All-Trans-Retinoate [extracellular]. Major Facilitator(MFS) TCDB:2.A.1.13.1, encoded by Slc16a1.
- Propionate [extracellular] + 0.691672 prot_P53986 [cytoplasm] + Pyruvate [cytoplasm] => Propionate [cytoplasm] + Pyruvate [extracellular]. Major Facilitator(MFS) TCDB:2.A.1.13.1 (reversible), encoded by Slc16a1.
- Sodium [cytoplasm] + Propionate [cytoplasm] + 1.80687 prot_Q8BYF6 [cytoplasm] => Sodium [extracellular] + Propionate [extracellular]. Propionate Transport by Smct1 (reversible), encoded by Slc5a8.
- Sodium [extracellular] + Propionate [extracellular] + 1.80687 prot_Q8BYF6 [cytoplasm] => Sodium [cytoplasm] + Propionate [cytoplasm]. Propionate Transport by Smct1, encoded by Slc5a8.
- Propionate [cytoplasm] + 0.691672 prot_P53986 [cytoplasm] + Pyruvate [extracellular] => Propionate [extracellular] + Pyruvate [cytoplasm]. Major Facilitator(MFS) TCDB:2.A.1.13.1, encoded by Slc16a1.
- Propionate [extracellular] => Propionate [cytoplasm]. Propionate transport, diffusion, no gene assigned.
- (S)-Lactate [extracellular] + Propionate [cytoplasm] + 5.05013 prot_P53986 [cytoplasm] => (S)-Lactate [cytoplasm] + Propionate [extracellular]. Major Facilitator(MFS) TCDB:2.A.1.13.1 (reversible), encoded by Slc16a1.
- 15-Keto-Prostaglandin F2A [extracellular] + (S)-Lactate [cytoplasm] => 15-Keto-Prostaglandin F2A [cytoplasm] + (S)-Lactate [extracellular]. Transport of 15-Keto-Prostaglandin F2A, Lactate Antiport (reversible), no gene assigned.
- 15-Keto-Prostaglandin F2A [cytoplasm] + (S)-Lactate [extracellular] => 15-Keto-Prostaglandin F2A [extracellular] + (S)-Lactate [cytoplasm]. Transport of 15-Keto-Prostaglandin F2A, Lactate Antiport, no gene assigned.
- Prostaglandin-A2 [extracellular] + (S)-Lactate [cytoplasm] => Prostaglandin-A2 [cytoplasm] + (S)-Lactate [extracellular]. Transport of Prostaglandin A2, Lactate Antiport (reversible), no gene assigned.
- Prostaglandin-A2 [cytoplasm] + (S)-Lactate [extracellular] => Prostaglandin-A2 [extracellular] + (S)-Lactate [cytoplasm]. Transport of Prostaglandin A2, Lactate Antiport, no gene assigned.
- Glutathionyl-Leuc4 [cytoplasm] + Prostaglandin-A2 [extracellular] + Bicarbonate [cytoplasm] + 0.0292857 prot_Q8BZU3 [cytoplasm] => Glutathionyl-Leuc4 [extracellular] + Prostaglandin-A2 [cytoplasm] + Bicarbonate [extracellular]. Resistance-Nodulation-Cell Division (RND) TCDB:2.A.60.1.5, encoded by Slco2b1.
- Prostaglandin-A2 [cytoplasm] + Reduced Glutathione [extracellular] + Bicarbonate [extracellular] + 2.03531 prot_Q3TED0 [cytoplasm] => Prostaglandin-A2 [extracellular] + Reduced Glutathione [cytoplasm] + Bicarbonate [cytoplasm]. Resistance-Nodulation-Cell Division (RND) TCDB:2.A.60.1.2 (reversible), encoded by Slco2a1.
- 1-(S-Glutathionyl)-2,4-Dinitrobenzene [cytoplasm] + Prostaglandin-A2 [extracellular] + Bicarbonate [cytoplasm] + 0.0090418 prot_Q8BZU3 [cytoplasm] => 1-(S-Glutathionyl)-2,4-Dinitrobenzene [extracellular] + Prostaglandin-A2 [cytoplasm] + Bicarbonate [extracellular]. Resistance-Nodulation-Cell Division (RND) TCDB:2.A.60.1.5, encoded by Slco2b1.
- Prostaglandin-A2 [cytoplasm] + 1.85737 prot_Q76M72 [cytoplasm] => Prostaglandin-A2 [extracellular]. Organic anion transporter 5 Utilized transport (reversible), encoded by Slc22a27.
- S-Glutathionyl-Ethacrynic-Acid [cytoplasm] + Prostaglandin-A2 [extracellular] + Bicarbonate [cytoplasm] + 0.0292857 prot_Q8BZU3 [cytoplasm] => S-Glutathionyl-Ethacrynic-Acid [extracellular] + Prostaglandin-A2 [cytoplasm] + Bicarbonate [extracellular]. Resistance-Nodulation-Cell Division (RND) TCDB:2.A.60.1.5, encoded by Slco2b1.
- S-Glutathionyl-Ethacrynic-Acid [extracellular] + Bicarbonate [extracellular] + Histamine [cytoplasm] + 77.5835 prot_Q99K89 [cytoplasm] => S-Glutathionyl-Ethacrynic-Acid [cytoplasm] + Bicarbonate [cytoplasm] + Histamine [extracellular]. Resistance-Nodulation-Cell Division (RND) TCDB:2.A.60.1.14, encoded by Slco1a5.
- S-Glutathionyl-Ethacrynic-Acid [cytoplasm] + Adenosine Triphosphate [cytoplasm] + Water [cytoplasm] + 0.375905 prot_Q9JL43 [cytoplasm] => S-Glutathionyl-Ethacrynic-Acid [extracellular] + Adenosine Diphosphate [cytoplasm] + Proton [cytoplasm] + Orthophosphate [cytoplasm]. ATP-Binding Cassette (ABC) Tcdb:3.A.1.208.15, encoded by Abcc5.
- S-Glutathionyl-Ethacrynic-Acid [extracellular] + Bicarbonate [extracellular] + Norepinephrine [cytoplasm] + 1260.73 prot_Q99K89 [cytoplasm] => S-Glutathionyl-Ethacrynic-Acid [cytoplasm] + Bicarbonate [cytoplasm] + Norepinephrine [extracellular]. Resistance-Nodulation-Cell Division (RND) TCDB:2.A.60.1.14, encoded by Slco1a5.
- S-Glutathionyl-Ethacrynic-Acid [cytoplasm] + Cholate [extracellular] + Bicarbonate [cytoplasm] + 390.649 prot_Q99K89 [cytoplasm] => S-Glutathionyl-Ethacrynic-Acid [extracellular] + Cholate [cytoplasm] + Bicarbonate [extracellular]. Resistance-Nodulation-Cell Division (RND) TCDB:2.A.60.1.14, encoded by Slco1a5.
- S-Glutathionyl-Ethacrynic-Acid [extracellular] + Bicarbonate [extracellular] + 443.778 prot_Q99K89 [cytoplasm] + Serotonin [cytoplasm] => S-Glutathionyl-Ethacrynic-Acid [cytoplasm] + Bicarbonate [cytoplasm] + Serotonin [extracellular]. Resistance-Nodulation-Cell Division (RND) TCDB:2.A.60.1.14, encoded by Slco1a5.
- S-Glutathionyl-Ethacrynic-Acid [cytoplasm] + Glycocholate [extracellular] + Bicarbonate [cytoplasm] + 214.178 prot_Q99K89 [cytoplasm] => S-Glutathionyl-Ethacrynic-Acid [extracellular] + Glycocholate [cytoplasm] + Bicarbonate [extracellular]. Resistance-Nodulation-Cell Division (RND) TCDB:2.A.60.1.14, encoded by Slco1a5.
- S-Glutathionyl-Ethacrynic-Acid [extracellular] + Acetylcholine [cytoplasm] + Bicarbonate [extracellular] + 9.57078 prot_Q99K89 [cytoplasm] => S-Glutathionyl-Ethacrynic-Acid [cytoplasm] + Acetylcholine [extracellular] + Bicarbonate [cytoplasm]. Resistance-Nodulation-Cell Division (RND) TCDB:2.A.60.1.14, encoded by Slco1a5.
- Chenodeoxycholate [extracellular] + S-Glutathionyl-Ethacrynic-Acid [cytoplasm] + Bicarbonate [cytoplasm] + 924.537 prot_Q99K89 [cytoplasm] => Chenodeoxycholate [cytoplasm] + S-Glutathionyl-Ethacrynic-Acid [extracellular] + Bicarbonate [extracellular]. Resistance-Nodulation-Cell Division (RND) TCDB:2.A.60.1.14, encoded by Slco1a5.
- Chenodeoxycholate + 3'-Phosphoadenylyl Sulfate + 5.94536 prot_D3Z6M7 => Sulfochenodeoxycholate + Proton + Adenosine 3,5-Bismonophosphate in the cytoplasm. Formation of Sulfochenodeoxycholate, encoded by Sult2a5.
- Sulfochenodeoxycholate [cytoplasm] + Adenosine Triphosphate [cytoplasm] + Water [cytoplasm] + 70.0443 prot_A0A0N4SWA2 [cytoplasm] => Sulfochenodeoxycholate [extracellular] + Adenosine Diphosphate [cytoplasm] + Proton [cytoplasm] + Orthophosphate [cytoplasm]. Transport of Bile Acid, Sulfochenodeoxycholate, Active Transport, encoded by Abcg2.
- S-Glutathionyl-Ethacrynic-Acid [cytoplasm] + Sulfochenodeoxycholate [extracellular] + Bicarbonate [cytoplasm] + 2521.46 prot_Q99K89 [cytoplasm] => S-Glutathionyl-Ethacrynic-Acid [extracellular] + Sulfochenodeoxycholate [cytoplasm] + Bicarbonate [extracellular]. Resistance-Nodulation-Cell Division (RND) TCDB:2.A.60.1.14, encoded by Slco1a5.
- S-Glutathionyl-Ethacrynic-Acid [extracellular] + Dopamine [cytoplasm] + Bicarbonate [extracellular] + 8.23886 prot_Q99K89 [cytoplasm] => S-Glutathionyl-Ethacrynic-Acid [cytoplasm] + Dopamine [extracellular] + Bicarbonate [cytoplasm]. Resistance-Nodulation-Cell Division (RND) TCDB:2.A.60.1.14, encoded by Slco1a5.
- S-Glutathionyl-Ethacrynic-Acid [cytoplasm] + Bicarbonate [cytoplasm] + 162.199 prot_Q99K89 [cytoplasm] + Taurocholic acid [extracellular] => S-Glutathionyl-Ethacrynic-Acid [extracellular] + Bicarbonate [extracellular] + Taurocholic acid [cytoplasm]. Resistance-Nodulation-Cell Division (RND) TCDB:2.A.60.1.14, encoded by Slco1a5.
- 3 Bicarbonate [extracellular] + Sodium [extracellular] + 212.908 prot_A0A668KM61 [cytoplasm] => 3 Bicarbonate [cytoplasm] + Sodium [cytoplasm]. Bicarbonate transport (Na/HCO3 1:3 cotransport), encoded by Slc4a4.
- 17Beta-Estradiol 3-Glucosiduronic Acid [extracellular] + Bicarbonate [cytoplasm] + 3.6889 prot_A0A0N4SUN2 [cytoplasm] => 17Beta-Estradiol 3-Glucosiduronic Acid [cytoplasm] + Bicarbonate [extracellular]. Estradiol glucuronide transport via bicarbonate countertransport, encoded by Slco1b2.
- Adenosine Triphosphate [cytoplasm] + 17Beta-Estradiol 3-Glucosiduronic Acid [cytoplasm] + Water [cytoplasm] + 33.9946 prot_E9Q236 [cytoplasm] => Adenosine Diphosphate [cytoplasm] + 17Beta-Estradiol 3-Glucosiduronic Acid [extracellular] + Proton [cytoplasm] + Orthophosphate [cytoplasm]. 17-beta-D-glucuronide transport (ATP-dependent), encoded by Abcc4.
- Adenosine Triphosphate [cytoplasm] + 17Beta-Estradiol 3-Glucosiduronic Acid [extracellular] + Water [cytoplasm] + 21.5086 prot_Q8K440 [cytoplasm] => Adenosine Diphosphate [cytoplasm] + 17Beta-Estradiol 3-Glucosiduronic Acid [cytoplasm] + Proton [cytoplasm] + Orthophosphate [cytoplasm]. 17Beta-Estradiol 3-Glucosiduronic Acid Transport by ABCa8, encoded by Abca8b.
- 17Beta-Estradiol 3-Glucosiduronic Acid [cytoplasm] + Bicarbonate [extracellular] + 3.6889 prot_A0A0N4SUN2 [cytoplasm] => 17Beta-Estradiol 3-Glucosiduronic Acid [extracellular] + Bicarbonate [cytoplasm]. Estradiol glucuronide transport via bicarbonate countertransport (reversible), encoded by Slco1b2.
- 17Beta-Estradiol 3-Glucosiduronic Acid [extracellular] + Bicarbonate [cytoplasm] + 15.0504 prot_Q8K078 [cytoplasm] => 17Beta-Estradiol 3-Glucosiduronic Acid [cytoplasm] + Bicarbonate [extracellular]. Estradiol glucuronide transport via bicarbonate countertransport, encoded by Slco4a1.
- 17Beta-Estradiol 3-Glucosiduronic Acid [cytoplasm] + Bicarbonate [extracellular] + 15.0504 prot_Q8K078 [cytoplasm] => 17Beta-Estradiol 3-Glucosiduronic Acid [extracellular] + Bicarbonate [cytoplasm]. Estradiol glucuronide transport via bicarbonate countertransport (reversible), encoded by Slco4a1.
- 17Beta-Estradiol 3-Glucosiduronic Acid [extracellular] + Bicarbonate [cytoplasm] + 0.0292857 prot_Q8BZU3 [cytoplasm] => 17Beta-Estradiol 3-Glucosiduronic Acid [cytoplasm] + Bicarbonate [extracellular]. Estradiol glucuronide transport via bicarbonate countertransport, encoded by Slco2b1.
- 17Beta-Estradiol 3-Glucosiduronic Acid [cytoplasm] + Bicarbonate [extracellular] + 0.0292857 prot_Q8BZU3 [cytoplasm] => 17Beta-Estradiol 3-Glucosiduronic Acid [extracellular] + Bicarbonate [cytoplasm]. Estradiol glucuronide transport via bicarbonate countertransport (reversible), encoded by Slco2b1.
- 17Beta-Estradiol 3-Glucosiduronic Acid [extracellular] + Bicarbonate [cytoplasm] + 188.041 prot_Q99K89 [cytoplasm] => 17Beta-Estradiol 3-Glucosiduronic Acid [cytoplasm] + Bicarbonate [extracellular]. Estradiol glucuronide transport via bicarbonate countertransport, encoded by Slco1a5.
- 17Beta-Estradiol 3-Glucosiduronic Acid [cytoplasm] + Bicarbonate [extracellular] + 188.041 prot_Q99K89 [cytoplasm] => 17Beta-Estradiol 3-Glucosiduronic Acid [extracellular] + Bicarbonate [cytoplasm]. Estradiol glucuronide transport via bicarbonate countertransport (reversible), encoded by Slco1a5.
- 17Beta-Estradiol 3-Glucosiduronic Acid [extracellular] + Bicarbonate [cytoplasm] + 8.9584 prot_A0A0N4SUZ6 [cytoplasm] => 17Beta-Estradiol 3-Glucosiduronic Acid [cytoplasm] + Bicarbonate [extracellular]. Estradiol glucuronide transport via bicarbonate countertransport, encoded by Slco1c1.